Purine synthesis in Escherichia coli PA28
Subsystem of AGORA2 Escherichia coli PA28, a genome-scale metabolic model of Escherichia coli PA28, version 2.01. It holds 13 reactions and 11 genes.

- N6-(1,2-Dicarboxyethyl)-AMP <-> AMP + Fumarate in the cytosol. adenylsuccinate lyase (EC 4.3.2.2), encoded by ECPA28_RS17590.
- (S)-2-[5-Amino-1-(5-phospho-D-ribosyl)imidazole-4-carboxamido]succinate <-> 5-Amino-1-(5-Phospho-D-ribosyl)imidazole-4-carboxamide + Fumarate in the cytosol. adenylosuccinate lyase (EC 4.3.2.2), encoded by ECPA28_RS17590.
- 10-Formyltetrahydrofolate + 5-Amino-1-(5-Phospho-D-ribosyl)imidazole-4-carboxamide <-> 5-Formamido-1-(5-phospho-D-ribosyl)imidazole-4-carboxamide + 5,6,7,8-Tetrahydrofolate in the cytosol. Phosphoribosylaminoimidazolecarboxamide Formyltransferase (EC 2.1.2.3), encoded by 1005501.3.4941_12.peg.
- H2O + IMP <-> 5-Formamido-1-(5-phospho-D-ribosyl)imidazole-4-carboxamide in the cytosol. IMP Cyclohydrolase (EC 2.1.2.3, 3.5.4.10), encoded by 1005501.3.4941_12.peg.
- L-glutamine + H2O + 5-Phospho-alpha-D-ribose 1-diphosphate -> L-glutamate + Diphosphate + 5-Phospho-beta-D-ribosylamine in the cytosol. Glutamine Phosphoribosyldiphosphate Amidotransferase (EC 2.4.2.14), encoded by 1005501.3.3063.peg.
- ATP + Glycine + 5-Phospho-beta-D-ribosylamine -> ADP + N1-(5-Phospho-D-ribosyl)glycinamide + H+ + phosphate in the cytosol. phosphoribosylglycinamide synthetase (EC 6.3.4.13), encoded by 1005501.3.4940.peg.
- 10-Formyltetrahydrofolate + N1-(5-Phospho-D-ribosyl)glycinamide -> N2-Formyl-N1-(5-phospho-D-ribosyl)glycinamide + H+ + 5,6,7,8-Tetrahydrofolate in the cytosol. phosphoribosylglycinamide formyltransferase, irreversible (EC 2.1.2.2), encoded by 1005501.3.3295_3.peg.
- ATP + N2-Formyl-N1-(5-phospho-D-ribosyl)glycinamide + L-glutamine + H2O -> ADP + 2-(Formamido)-N1-(5-phospho-D-ribosyl)acetamidine + L-glutamate + H+ + phosphate in the cytosol. Phosphoribosylformylglycinamidine Synthase (EC 6.3.5.3), encoded by 1005501.3.3362_5_6.peg or 1005501.3.3362_5_6.peg.
- ATP + 2-(Formamido)-N1-(5-phospho-D-ribosyl)acetamidine -> ADP + 5-amino-1-(5-phospho-D-ribosyl)imidazole + 2 H+ + phosphate in the cytosol. phosphoribosylaminoimidazole synthase (EC 6.3.3.1), encoded by 1005501.3.3294_8.peg.
- 5-amino-1-(5-phospho-D-ribosyl)imidazole + ATP + Bicarbonate -> 5-amino-1-(5-phospho-D-ribosyl)imidazole-4-carboxylate + ADP + H+ + phosphate in the cytosol. Phosphoribosylaminoimidazole carboxylase (EC 4.1.1.21), encoded by 1005501.3.715_15.peg.
- 5-amino-1-(5-phospho-D-ribosyl)imidazole-4-carboxylate + L-aspartate + ATP -> (S)-2-[5-Amino-1-(5-phospho-D-ribosyl)imidazole-4-carboxamido]succinate + ADP + H+ + phosphate in the cytosol. phosphoribosylaminoimidazolesuccinocarboxamide synthase (EC 6.3.2.6), encoded by 1005501.3.3270_10.peg.
- ATP + Formate + N1-(5-Phospho-D-ribosyl)glycinamide -> ADP + N2-Formyl-N1-(5-phospho-D-ribosyl)glycinamide + H+ + phosphate in the cytosol. GAR transformylase-T (EC 2.1.2.-), encoded by ECPA28_RS13600.
- ATP + Inosine -> ADP + H+ + IMP in the cytosol. Insosine Kinase (EC 2.7.1.73), encoded by ECPA28_RS22120.

Genes: ECPA28_RS17590, 1005501.3.4941_12.peg, 1005501.3.715_15.peg, 1005501.3.3295_3.peg, ECPA28_RS13600, 1005501.3.3063.peg, ECPA28_RS22120, 1005501.3.4940.peg, 1005501.3.3294_8.peg, 1005501.3.3270_10.peg, 1005501.3.3362_5_6.peg